iML1515_RBA (SchubertP/DeleteriousGenes): Threonine and Lysine Metabolism
Organism: Escherichia coli str. K-12 substr. MG1655
31 reactions and 26 genes.

1. Succinyl-diaminopimelate desuccinylase (SDPDS), EC 3.5.1.18
   H2O + N-Succinyl-LL-2,6-diaminoheptanedioate -> LL-2,6-Diaminoheptanedioate + Succinate + fwd efficiency SDPDS_enzyme  (cytosol)
   Genes: dapE [b2472]

2. Diaminopimelate epimerase (DAPE), EC 5.1.1.7
   LL-2,6-Diaminoheptanedioate + rev efficiency DAPE_enzyme <-> Meso-2,6-Diaminoheptanedioate + fwd efficiency DAPE_enzyme  (cytosol)
   Genes: dapF [b3809]

3. Diaminopimelate decarboxylase (DAPDC), EC 4.1.1.20
   Meso-2,6-Diaminoheptanedioate + H+ -> CO2 + L-Lysine + fwd efficiency DAPDC_enzyme  (cytosol)
   Genes: lysA [b2838]

4. Lysine 2,3-aminomutase (LYSAM), EC 5.4.3.2
   L-Lysine + rev efficiency LYSAM_enzyme <-> (3S)-3,6-Diaminohexanoate + fwd efficiency LYSAM_enzyme  (cytosol)
   Genes: epmB [b4146]

5. Lysine decarboxylase (iso1) (LYSDC_iso1), EC 4.1.1.18
   H+ + L-Lysine -> 1,5-Diaminopentane + CO2 + fwd efficiency LYSDC_iso1_enzyme  (cytosol)
   Genes: ldcC [b0186]

6. Lysine decarboxylase (iso2) (LYSDC_iso2), EC 4.1.1.18
   H+ + L-Lysine -> 1,5-Diaminopentane + CO2 + fwd efficiency LYSDC_iso2_enzyme  (cytosol)
   Genes: cadA [b4131]

7. Homoserine kinase (HSK), EC 2.7.1.39
   ATP + L-Homoserine -> ADP + H+ + O-Phospho-L-homoserine + fwd efficiency HSK_enzyme  (cytosol)
   Genes: thrB [b0003]

8. Threonine synthase (THRS), EC 4.2.3.1
   H2O + O-Phospho-L-homoserine -> Phosphate + L-Threonine + fwd efficiency THRS_enzyme  (cytosol)
   Genes: thrC [b0004]

9. Threonine aldolase (iso1) (THRA_iso1), EC 4.1.2.48, 4.1.2.5
   L-Threonine -> Acetaldehyde + Glycine + fwd efficiency THRA_iso1_enzyme  (cytosol)
   Genes: ltaE [b0870]

10. Threonine aldolase (iso2) (THRA_iso2), EC 4.1.2.48, 4.1.2.5
   L-Threonine -> Acetaldehyde + Glycine + fwd efficiency THRA_iso2_enzyme  (cytosol)
   Genes: glyA [b2551]

11. L-allo-threonine dehydrogenase (ATHRDHr), EC 1.1.1.381
   L-Allo-threonine + NADP+ + rev efficiency ATHRDHr_enzyme <-> L-2-Amino-3-oxobutanoate + H+ + NADPH + fwd efficiency ATHRDHr_enzyme  (cytosol)
   Genes: ydfG [b1539]

12. L-2-amino-3-oxobutanoate decarboxylation (spontaneous) (AOBUTDs), EC 1.1.1.381
   L-2-Amino-3-oxobutanoate + H+ -> Aminoacetone + CO2  (cytosol)

13. Aminopropanol dehydrogenase reversible (APPLDHr), EC 1.1.1.75, 2.3.1.37
   Aminoacetone + H+ + NADH + rev efficiency APPLDHr_enzyme <-> 1-Aminopropan-2-ol + NAD+ + fwd efficiency APPLDHr_enzyme  (cytosol)
   Genes: gldA [b3945]

14. Succinyldiaminopimelate transaminase (iso1) (SDPTA_iso1), EC 2.6.1.17
   2-Oxoglutarate + N-Succinyl-LL-2,6-diaminoheptanedioate + rev efficiency SDPTA_iso1_enzyme <-> L-Glutamate + N-Succinyl-2-L-amino-6-oxoheptanedioate + fwd efficiency SDPTA_iso1_enzyme  (cytosol)
   Genes: serC [b0907]

15. Succinyldiaminopimelate transaminase (iso2) (SDPTA_iso2), EC 2.6.1.17
   2-Oxoglutarate + N-Succinyl-LL-2,6-diaminoheptanedioate + rev efficiency SDPTA_iso2_enzyme <-> L-Glutamate + N-Succinyl-2-L-amino-6-oxoheptanedioate + fwd efficiency SDPTA_iso2_enzyme  (cytosol)
   Genes: puuE [b1302]

16. Succinyldiaminopimelate transaminase (iso3) (SDPTA_iso3), EC 2.6.1.17
   2-Oxoglutarate + N-Succinyl-LL-2,6-diaminoheptanedioate + rev efficiency SDPTA_iso3_enzyme <-> L-Glutamate + N-Succinyl-2-L-amino-6-oxoheptanedioate + fwd efficiency SDPTA_iso3_enzyme  (cytosol)
   Genes: astC [b1748]

17. Succinyldiaminopimelate transaminase (iso4) (SDPTA_iso4), EC 2.6.1.17
   2-Oxoglutarate + N-Succinyl-LL-2,6-diaminoheptanedioate + rev efficiency SDPTA_iso4_enzyme <-> L-Glutamate + N-Succinyl-2-L-amino-6-oxoheptanedioate + fwd efficiency SDPTA_iso4_enzyme  (cytosol)
   Genes: gabT [b2662]

18. Succinyldiaminopimelate transaminase (iso5) (SDPTA_iso5), EC 2.6.1.17
   2-Oxoglutarate + N-Succinyl-LL-2,6-diaminoheptanedioate + rev efficiency SDPTA_iso5_enzyme <-> L-Glutamate + N-Succinyl-2-L-amino-6-oxoheptanedioate + fwd efficiency SDPTA_iso5_enzyme  (cytosol)
   Genes: argD [b3359]

19. Aspartate kinase (iso1) (ASPK_iso1), EC 2.7.2.4
   L-Aspartate + ATP + rev efficiency ASPK_iso1_enzyme <-> 4-Phospho-L-aspartate + ADP + fwd efficiency ASPK_iso1_enzyme  (cytosol)
   Genes: thrA [b0002]

20. Aspartate-semialdehyde dehydrogenase (ASAD), EC 1.2.1.11
   L-Aspartate 4-semialdehyde + NADP+ + Phosphate + rev efficiency ASAD_enzyme <-> 4-Phospho-L-aspartate + H+ + NADPH + fwd efficiency ASAD_enzyme  (cytosol)
   Genes: asd [b3433]

21. Aspartate kinase (iso2) (ASPK_iso2), EC 2.7.2.4
   L-Aspartate + ATP + rev efficiency ASPK_iso2_enzyme <-> 4-Phospho-L-aspartate + ADP + fwd efficiency ASPK_iso2_enzyme  (cytosol)
   Genes: metL [b3940]

22. Aspartate kinase (iso3) (ASPK_iso3), EC 2.7.2.4
   L-Aspartate + ATP + rev efficiency ASPK_iso3_enzyme <-> 4-Phospho-L-aspartate + ADP + fwd efficiency ASPK_iso3_enzyme  (cytosol)
   Genes: lysC [b4024]

23. Homoserine dehydrogenase (NADPH) (iso1) (HSDy_iso1), EC 1.1.1.3
   L-Homoserine + NADP+ + rev efficiency HSDy_iso1_enzyme <-> L-Aspartate 4-semialdehyde + H+ + NADPH + fwd efficiency HSDy_iso1_enzyme  (cytosol)
   Genes: thrA [b0002]

24. Dihydrodipicolinate synthase (DHDPS)
   L-Aspartate 4-semialdehyde + Pyruvate -> 2,3-Dihydrodipicolinate + 2 H2O + H+ + fwd efficiency DHDPS_enzyme  (cytosol)
   Genes: dapA [b2478]

25. Dihydrodipicolinate reductase (NADPH) (DHDPRy), EC 1.3.1.26
   2,3-Dihydrodipicolinate + H+ + NADPH -> NADP+ + 2,3,4,5-Tetrahydrodipicolinate + fwd efficiency DHDPRy_enzyme  (cytosol)
   Genes: dapB [b0031]

26. Tetrahydrodipicolinate succinylase (THDPS), EC 2.3.1.117
   H2O + Succinyl-CoA + 2,3,4,5-Tetrahydrodipicolinate -> CoA + N-Succinyl-2-L-amino-6-oxoheptanedioate + fwd efficiency THDPS_enzyme  (cytosol)
   Genes: dapD [b0166]

27. Homoserine dehydrogenase (NADPH) (iso2) (HSDy_iso2), EC 1.1.1.3
   L-Homoserine + NADP+ + rev efficiency HSDy_iso2_enzyme <-> L-Aspartate 4-semialdehyde + H+ + NADPH + fwd efficiency HSDy_iso2_enzyme  (cytosol)
   Genes: metL [b3940]

28. Phospho-L-threonine phosphatase (periplasmic) (iso1) (PTHRpp_iso1)
   H2O [periplasm] + L-Threonine O-3-phosphate [periplasm] -> Phosphate [periplasm] + L-Threonine [periplasm] + fwd efficiency PTHRpp_iso1_enzyme [cytosol]
   Genes: phoA [b0383]

29. Phospho-L-threonine phosphatase (periplasmic) (iso2) (PTHRpp_iso2)
   H2O [periplasm] + L-Threonine O-3-phosphate [periplasm] -> Phosphate [periplasm] + L-Threonine [periplasm] + fwd efficiency PTHRpp_iso2_enzyme [cytosol]
   Genes: aphA [b4055]

30. L-allo-Threonine Aldolase (iso1) (THRA2_iso1)
   L-Allo-threonine -> Acetaldehyde + Glycine + fwd efficiency THRA2_iso1_enzyme  (cytosol)
   Genes: ltaE [b0870]

31. L-allo-Threonine Aldolase (iso2) (THRA2_iso2)
   L-Allo-threonine -> Acetaldehyde + Glycine + fwd efficiency THRA2_iso2_enzyme  (cytosol)
   Genes: glyA [b2551]

Genes: epmB, dapE, dapF, dapB, thrB, thrC, dapA, asd, lysA, dapD, ydfG, gldA, serC, puuE, astC, gabT, argD, thrA, metL, lysC, phoA, aphA, ldcC, cadA, ltaE, glyA